Cardiolipin Biosynthesis CL(14:1(11Z)/14:1(11Z)/20:1(11Z)/22:0) (SMP0008632, PW009490)

Organism: Saccharomyces cerevisiae
Category: Metabolite Pathway / Metabolic

Summary
The biosynthesis of cardiolipin (CL) begins in the endoplasmic reticulum. Glycerone phosphate interacts with an NADPH resulting in the release of NADP and glycerol 3-phosphate. Glycerol 3-phosphate reacts with glycerol-3-phosphate O-acyltransferase resulting in the release of 1-acyl-sn-glycerol 3-phosphate (lysophosphatidic acid or LysoPA). The resulting compound reacts with an acyl-CoA via lysophosphatidate acyltransferase, resulting in the release of a phosphatidic acid (PA or 1,2-diacyl-sn-glycerol 3-phosphate). Phosphatidic acid is transported to the mitochondrial outer membrane. Once in, it gets transported into the mitochondrial inner membrane. The phosphatidic acid reacts with cytidine triphosphate through a phosphatidate cytidyltransferase resulting in the release of a CDP-diacylglycerol (CDP-DG). The resulting compound reacts with a glycerol 3-phosphate through a CDP-diacylglycerol-glycerol-3-phosphate 3-phosphatidyltransferase resulting in the release of cytidine monophosphate and phosphatidylglycerophosphate (PGP). PGP reacts with phosphatidylglycerophosphatase GEP4 resulting in the release of phosphatidylglycerol (PG). PG reacts with a CDP-DG through a cardiolipin synthase resulting in the release of CL and cytidine monophosphate. Cardiolipin remodelling begins with the removal of an acyl chain to form 1-monolysocardiolipin (1-MLCL) via the lipase Cld1p. This is followed by the enzyme Taz1p transferring an acyl chain from a phospholipid (e.g. phosphatidylcholine) to reform cardiolipin.

Proteins
Glycerol-3-phosphate O-acyltransferase 2 (GPT2, P36148); Glycerol-3-phosphate O-acyltransferase 1 (SCT1, P32784); acyl-CoA:lyso-phospholipid acyltransferase (ALE1, Q08548); Probable 1-acyl-sn-glycerol-3-phosphate acyltransferase (SLC1, P33333); Lipase 4 (TGL4, P36165); Lysophosphatidic acid:oleoyl-CoA acyltransferase 1 (LOA1, Q06508); Lipase 5 (TGL5, Q12043); CDP-diacylglycerol--glycerol-3-phosphate 3-phosphatidyltransferase (PGS1, P25578); Phosphatidate cytidylyltransferase, mitochondrial (TAM41, P53230); Phosphatidylglycerophosphatase GEP4, mitochondrial (GEP4, P38812); Protein UPS1, mitochondrial (UPS1, Q05776); Mitochondrial distribution and morphology protein 34 (MDM34, P53083); Phosphatidate cytidylyltransferase (CDS1, P38221); Mitochondrial distribution and morphology protein 35 (MDM35, O60200); Maintenance of mitochondrial morphology protein 1 (MMM1, P41800); Mitochondrial distribution and morphology protein 10 (MDM10, P18409); Mitochondrial distribution and morphology protein 12 (MDM12, Q92328); Cardiolipin synthase (CMP-forming) (CRD1, Q07560); lipase Cldp1 (CENPK1137D_3078, N1P9W4); transacylase Taz1p (CENPK1137D_1833, N1NWI7)

Metabolites
(2E)-Hexadecenoyl-CoA; 1-MLCL(0:0/16:0/16:0/16:0); 1-palmitoylglycerol 3-phosphate; 2-MLCL(16:0/16:0/16:0/0:0); CDP-DG(14:1(11Z)/14:1(11Z)); CDP-DG(20:1(11Z)/22:0); CL(14:1(11Z)/14:1(11Z)/20:1(11Z)/22:0); Coenzyme A; Cytidine monophosphate; Cytidine triphosphate; Glycerol 3-phosphate; Glycerone phosphate; Hydrogen Ion; NADP; NADPH; PA(14:1(11Z)/14:1(11Z)); PG(16:0/16:0); PGP(16:0/16:0); Palmityl-CoA; Phosphate; Pyrophosphate; Water

Steps
1. Hydrogen Ion + Glycerone phosphate + NADPH => NADP + Glycerol 3-phosphate
2. (2E)-Hexadecenoyl-CoA + Glycerol 3-phosphate => Coenzyme A + 1-palmitoylglycerol 3-phosphate; catalyst: Glycerol-3-phosphate O-acyltransferase (GPT2, SCT1)
3. Palmityl-CoA + 1-palmitoylglycerol 3-phosphate => Coenzyme A + PA(14:1(11Z)/14:1(11Z)); catalyst: oleoyl-CoA: lysophosphatidate acyltransferase (LOA1, ALE1, TGL4, SLC1, TGL5)
4. Transport: PA(14:1(11Z)/14:1(11Z)) [Mitochondrial Outer Membrane] => PA(14:1(11Z)/14:1(11Z)) [Inner Membrane]; transporter: Ups1/Mdm35p heterodimer (UPS1, MDM35)
5. Transport: PA(14:1(11Z)/14:1(11Z)) [Endoplasmic Reticulum] => PA(14:1(11Z)/14:1(11Z)) [Mitochondrial Outer Membrane]; transporter: ERMES COMPLEX (MMM1, MDM12, MDM10, MDM34)
6. Cytidine triphosphate + PA(14:1(11Z)/14:1(11Z)) + Hydrogen Ion => Pyrophosphate + CDP-DG(14:1(11Z)/14:1(11Z)); catalyst: Phosphatidate cytidylyltransferase (CDS1, TAM41); EC 2.7.7.41
7. CDP-DG(14:1(11Z)/14:1(11Z)) + Glycerol 3-phosphate => Cytidine monophosphate + PGP(16:0/16:0) + Hydrogen Ion; catalyst: CDP-diacylglycerol--glycerol-3-phosphate 3-phosphatidyltransferase (PGS1); EC 2.7.8.5
8. Water + PGP(16:0/16:0) => PG(16:0/16:0) + Phosphate; catalyst: Phosphatidylglycerophosphatase GEP4, mitochondrial (GEP4); EC 3.1.3.27
9. PG(16:0/16:0) + CDP-DG(20:1(11Z)/22:0) => Cytidine monophosphate + Hydrogen Ion + CL(14:1(11Z)/14:1(11Z)/20:1(11Z)/22:0); catalyst: Cardiolipin synthase (CMP-forming) (CRD1); EC 2.7.8.41
10. CL(14:1(11Z)/14:1(11Z)/20:1(11Z)/22:0) => CL(14:1(11Z)/14:1(11Z)/20:1(11Z)/22:0) (the change is not specified)
11. CL(14:1(11Z)/14:1(11Z)/20:1(11Z)/22:0) => 1-MLCL(0:0/16:0/16:0/16:0); catalyst: lipase Cldp1 (CENPK1137D_3078)
12. 1-MLCL(0:0/16:0/16:0/16:0) => 2-MLCL(16:0/16:0/16:0/0:0)
13. 2-MLCL(16:0/16:0/16:0/0:0) => 2-MLCL(16:0/16:0/16:0/0:0) (the change is not specified)
14. 2-MLCL(16:0/16:0/16:0/0:0) => CL(14:1(11Z)/14:1(11Z)/20:1(11Z)/22:0); catalyst: transacylase Taz1p (CENPK1137D_1833)

References
PMID 8196651, PMID 7961476, PMID 15210723, PMID 7476212, PMID 8789261, PMID 9169874, PMID 11544256, PMID 8196765, PMID 24374639, PMID 7608137, PMID 1332308, PMID 8972579, PMID 8203164